oleate beta-oxidation in an organism or community that the file does not name
Subsystem of output_pathwaytools_HS (PaulineGHG/aucomana), a genome-scale metabolic model of an organism or community that the file does not name. It holds 30 reactions and 12 genes.

reaction | equation | compartment | EC | gene rule | PMID
fatty oxidation complex, alpha subunit FadJ | (S)-3-hydroxybutanoyl-CoA + NAD+ <-> acetoacetyl-CoA + NADH + H+ | cytosol | - | (CP000802_1_4069) or (CP000802_1_2481) | -
acetyl-CoA C-acyltransferase FadI | 2 acetyl-CoA <-> CoA + acetoacetyl-CoA | cytosol | - | (CP000802_1_2355) or (CP000802_1_4068) or (CP000802_1_2482) or (CP000802_1_1479) or (CP000802_1_2986) | -
fatty oxidation complex, alpha subunit FadJ | (2E)-hexenoyl-CoA + H2O -> (S)-3-hydroxyhexanoyl-CoA | cytosol | - | (CP000802_1_4069) or (CP000802_1_1476) or (CP000802_1_2481) | -
fatty oxidation complex, alpha subunit FadJ | (S)-3-hydroxyhexanoyl-CoA + NAD+ <-> 3-oxohexanoyl-CoA + NADH + H+ | cytosol | - | (CP000802_1_4069) or (CP000802_1_2481) | -
acetyl-CoA C-acyltransferase FadI | butanoyl-CoA + acetyl-CoA <-> 3-oxohexanoyl-CoA + CoA | cytosol | - | (CP000802_1_2355) or (CP000802_1_4068) or (CP000802_1_2482) or (CP000802_1_1479) or (CP000802_1_2986) | -
fatty oxidation complex, alpha subunit FadJ | (2E)-dec-2-enoyl-CoA + H2O -> (S)-3-hydroxydecanoyl-CoA | cytosol | - | (CP000802_1_4069) or (CP000802_1_1476) or (CP000802_1_2481) | -
fatty oxidation complex, alpha subunit FadJ | (S)-3-hydroxydecanoyl-CoA + NAD+ -> 3-oxodecanoyl-CoA + NADH + H+ | cytosol | - | (CP000802_1_4069) or (CP000802_1_2481) | -
acetyl-CoA C-acyltransferase FadI | 3-oxodecanoyl-CoA + CoA -> octanoyl-CoA + acetyl-CoA | cytosol | - | (CP000802_1_1479) or (CP000802_1_4068) or (CP000802_1_2482) | -
fatty oxidation complex, alpha subunit FadJ | (2E)-oct-2-enoyl-CoA + H2O -> (S)-3-hydroxyoctanoyl-CoA | cytosol | - | (CP000802_1_4069) or (CP000802_1_1476) or (CP000802_1_2481) | -
fatty oxidation complex, alpha subunit FadJ | (S)-3-hydroxyoctanoyl-CoA + NAD+ -> 3-oxooctanoyl-CoA + NADH + H+ | cytosol | - | (CP000802_1_4069) or (CP000802_1_2481) | -
hexanoyl-CoA C-acyltransferase | CoA + 3-oxooctanoyl-CoA -> hexanoyl-CoA + acetyl-CoA | cytosol | - | (CP000802_1_1479) or (CP000802_1_4068) or (CP000802_1_2482) | -
long-chain-fatty-acid--CoA ligase | oleate + CoA + ATP -> oleoyl-CoA + AMP + diphosphate | cytosol | - | CP000802_1_1885 | -
acyl-CoA dehydrogenase | oleoyl-CoA + an oxidized electron-transfer flavoprotein + H+ -> (2E,9Z)-octadecenoyl-CoA + a reduced electron-transfer flavoprotein | cytosol | - | CP000802_1_1770 | -
fatty oxidation complex, alpha subunit FadJ | (2E,9Z)-octadecenoyl-CoA + H2O -> (S)-3-hydroxy-(9Z)-octadecenoyl-CoA | cytosol | - | (CP000802_1_4069) or (CP000802_1_1476) or (CP000802_1_2481) | -
fatty oxidation complex, alpha subunit FadJ | NAD+ + (S)-3-hydroxy-(9Z)-octadecenoyl-CoA -> NADH + H+ + 3-oxo-(9Z)-octadecenoyl-CoA | cytosol | - | (CP000802_1_4069) or (CP000802_1_2481) | -
acetyl-CoA C-acyltransferase FadI | 3-oxo-(9Z)-octadecenoyl-CoA + CoA -> (7Z)-hexadecenoyl-CoA + acetyl-CoA | cytosol | - | (CP000802_1_1479) or (CP000802_1_4068) or (CP000802_1_2482) | -
acyl-CoA dehydrogenase | (7Z)-hexadecenoyl-CoA + an oxidized electron-transfer flavoprotein + H+ -> (2E,7Z)-hexadecenoyl-CoA + a reduced electron-transfer flavoprotein | cytosol | - | CP000802_1_1770 | -
fatty oxidation complex, alpha subunit FadJ | (2E,7Z)-hexadecenoyl-CoA + H2O -> (S)-3-hydroxy-(7Z)-hexadecenoyl-CoA | cytosol | - | (CP000802_1_4069) or (CP000802_1_1476) or (CP000802_1_2481) | -
fatty oxidation complex, alpha subunit FadJ | (S)-3-hydroxy-(7Z)-hexadecenoyl-CoA + NAD+ -> 3-oxo-(7Z)-hexadecenoyl-CoA + NADH + H+ | cytosol | - | (CP000802_1_4069) or (CP000802_1_2481) | -
acetyl-CoA C-acyltransferase FadI | 3-oxo-(7Z)-hexadecenoyl-CoA + CoA -> (5Z)-tetradecenoyl-CoA + acetyl-CoA | cytosol | - | (CP000802_1_1479) or (CP000802_1_4068) or (CP000802_1_2482) | -
acyl-CoA dehydrogenase | (5Z)-tetradecenoyl-CoA + an oxidized electron-transfer flavoprotein + H+ -> (2E,5Z)-tetradecenoyl-CoA + a reduced electron-transfer flavoprotein | cytosol | - | CP000802_1_1770 | -
fatty oxidation complex, alpha subunit FadB | (2E,5Z)-tetradecenoyl-CoA <-> (3E,5Z)-tetradeca-3,5-dienoyl-CoA | cytosol | - | CP000802_1_4069 | -
acyl-CoA thioesterase YciA | (3E,5Z)-tetradeca-3,5-dienoyl-CoA + H2O -> H+ + (3E,5Z)-tetradecadienoate + CoA | cytosol | - | (CP000802_1_1355) or (CP000802_1_0528) | -
fatty oxidation complex, alpha subunit FadJ | (2E,5Z)-tetradecenoyl-CoA + H2O -> (S)-3-hydroxy-(5Z)-tetradecenoyl-CoA | cytosol | - | (CP000802_1_4069) or (CP000802_1_2481) or (CP000802_1_1476) | -
fatty oxidation complex, alpha subunit FadJ | (S)-3-hydroxy-(5Z)-tetradecenoyl-CoA + NAD+ -> 3-oxo-(5Z)-tetradecenoyl-CoA + NADH + H+ | cytosol | - | (CP000802_1_4069) or (CP000802_1_2481) | -
acetyl-CoA C-acyltransferase FadI | 3-oxo-(5Z)-tetradecenoyl-CoA + CoA -> (3Z)-dodec-3-enoyl-CoA + acetyl-CoA | cytosol | - | (CP000802_1_1479) or (CP000802_1_4068) or (CP000802_1_2482) | -
fatty oxidation complex, alpha subunit FadB | (3Z)-dodec-3-enoyl-CoA <-> (2E)-dodec-2-enoyl-CoA | cytosol | - | CP000802_1_4069 | -
fatty oxidation complex, alpha subunit FadJ | (2E)-dodec-2-enoyl-CoA + H2O -> (S)-3-hydroxydodecanoyl-CoA | cytosol | - | (CP000802_1_4069) or (CP000802_1_1476) or (CP000802_1_2481) | -
fatty oxidation complex, alpha subunit FadJ | (S)-3-hydroxydodecanoyl-CoA + NAD+ -> 3-oxododecanoyl-CoA + NADH + H+ | cytosol | - | (CP000802_1_4069) or (CP000802_1_2481) | -
decanoyl-CoA C-acyltransferase | 3-oxododecanoyl-CoA + CoA -> decanoyl-CoA + acetyl-CoA | cytosol | - | (CP000802_1_1479) or (CP000802_1_4068) or (CP000802_1_2482) | -

Genes: CP000802_1_2355, CP000802_1_4068, CP000802_1_2482, CP000802_1_1479, CP000802_1_2986, CP000802_1_4069, CP000802_1_2481, CP000802_1_1476, CP000802_1_1770, CP000802_1_1885, CP000802_1_1355, CP000802_1_0528